One subsystem of AGORA2 Staphylococcus epidermidis M0881, a genome-scale metabolic model of Staphylococcus epidermidis M0881, version 2.01: 4 reactions and 7 genes.

reaction | equation | compartment | EC | gene rule | PMID
Oxaloacetate Decarboxylase | H+ + Oxaloacetate => CO2 + Pyruvate | cytosol | 1.1.1.38, 1.1.1.40, 4.1.1.-, 4.1.1.3 | WP_002469363.1 or B467_RS11860 | -
ATP:(R)-Glycerate 3-Phosphotransferase Ec:2.7.1.31 | ATP + D-glycerate => 3-Phospho-D-glycerate + ADP + H+ | cytosol | 2.7.1.31 | B467_RS03545 or WP_002456652.1 or B467_RS10780 or WP_002456129.1 | -
Isocitrate:NADP+ Oxidoreductase (Decarboxylating) Ec:1.1.1.42 | Isocitrate + NADP+ <=> oxalatosuccinate(3-) + H+ + NADPH | cytosol | 1.1.1.42 | B467_RS06740 | -
Oxalosuccinate:NADP+ Oxidoreductase (Decarboxylating) Ec:1.1.1.42 | oxalatosuccinate(3-) + H+ => 2-Oxoglutarate + CO2 | cytosol | 1.1.1.42 | B467_RS06740 | -

Genes: WP_002469363.1, B467_RS11860, B467_RS06740, B467_RS03545, WP_002456652.1, B467_RS10780, WP_002456129.1

Subsystem: Unassigned